Valine, leucine and isoleucine degradation in Gallionella capsiferriformans ES-2
Subsystem of KBase model GCF_000145255.1, a genome-scale metabolic model of Gallionella capsiferriformans ES-2. It holds 7 reactions and 3 genes.
The model file names no subsystems; reactions are grouped by the subsystem or pathway that their identifiers have in BiGG, VMH, KEGG or MetaCyc, so a group may be only a fragment of its pathway.

1. (2S,3S)-3-hydroxy-2-methylbutanoyl-CoA:NAD+ oxidoreductase, EC 1.1.1.178, 1.1.1.35
   NAD + 2-methyl-3-hydroxy-butyryl-CoA <=> NADH + H+ + 2-Methylacetoacetyl-CoA  (cytosol)
   Genes: GALF_RS09315

2. acetyl-CoA:propanoyl-CoA 2-C-acetyltransferase, EC 2.3.1.16, 2.3.1.9
   Acetyl-CoA + Propionyl-CoA <=> CoA + 2-Methylacetoacetyl-CoA  (cytosol)
   Genes: GALF_RS09310

3. L-Isoleucine:2-oxoglutarate aminotransferase, EC 2.6.1.42
   2-Oxoglutarate + L-Isoleucine <=> L-Glutamate + 3MOP  (cytosol)
   Genes: GALF_RS02610

4. L-Valine:2-oxoglutarate aminotransferase, EC 2.6.1.42, 2.6.1.6
   2-Oxoglutarate + L-Valine <=> L-Glutamate + 3-Methyl-2-oxobutanoate  (cytosol)
   Genes: GALF_RS02610

5. L-Leucine:2-oxoglutarate aminotransferase, EC 2.6.1.42, 2.6.1.6, 2.6.1.67
   2-Oxoglutarate + L-Leucine <=> L-Glutamate + 4MOP  (cytosol)
   Genes: GALF_RS02610

6. (S)-3-Hydroxyisobutyryl-CoA hydro-lyase, EC 4.2.1.17
   H2O + Methacrylyl-CoA <=> (S)-3-Hydroxyisobutyryl-CoA  (cytosol)
   Genes: GALF_RS09315

7. (2S,3S)-3-Hydroxy-2-methylbutanoyl-CoA hydro-liase, EC 4.2.1.17
   2-methyl-3-hydroxy-butyryl-CoA <=> H2O + Tiglyl-CoA  (cytosol)
   Genes: GALF_RS09315